Xylan Metabolism in an organism or community that the file does not name
Subsystem of SRR9205972.asm1 (Gibbons-Lab/2021_microbiome_course_data), a genome-scale metabolic model of an organism or community that the file does not name. It holds 4 reactions and 2 genes.
The model file names no subsystems; reactions are grouped by the subsystem or pathway that their identifiers have in BiGG, VMH, KEGG or MetaCyc, so a group may be only a fragment of its pathway.

- H2O + Xylan (4 backbone units, 1 glcur side chain) <=> D-Glucuronate + Xylotetraose in the cytosol. Alpha-glucuronidase, de-branching xylan, no gene assigned.
- 3 H2O + Xylotetraose <=> 4 D-Xylose in the cytosol. Exo-xylosidase, encoded by k141_5_175 or k141_71_68.
- 2 H2O + Xylotriose <=> 3 D-Xylose in the cytosol. Exo-xylosidase, encoded by k141_5_175 or k141_71_68.
- H2O + Xylobiose <=> 2 D-Xylose in the cytosol. Exo-xylosidase, encoded by k141_5_175 or k141_71_68.

Genes: k141_5_175, k141_71_68